One subsystem of Automatic model generated with PRIAM (SantosRAC/UNICAMP_RACSMaster), a genome-scale metabolic model of an organism or community that the file does not name: 10 reactions and 6 genes.
The model file names no subsystems; reactions are grouped by the subsystem or pathway that their identifiers have in BiGG, VMH, KEGG or MetaCyc, so a group may be only a fragment of its pathway.

reaction | equation | compartment | EC | gene rule | PMID
5-Amino-2-oxopentanoate:2-oxoglutarate aminotransferase | L-Histidinol phosphate + 2-Oxoglutarate ⇌ 3-(Imidazol-4-yl)-2-oxopropyl phosphate + L-Glutamate | UNK_COMP | - | evm_model_KI545853_1_116 | -
Imidazole-glycerol-3-phosphate synthase | N-(5'-Phospho-D-1'-ribulosylformimino)-5-amino-1-(5''-phospho-D-ribosyl)-4-imidazolecarboxamide + L-Glutamine ⇌ D-erythro-1-(Imidazol-4-yl)glycerol 3-phosphate + 1-(5'-Phosphoribosyl)-5-amino-4-imidazolecarboxamide + L-Glutamate | UNK_COMP | - | - | -
D-erythro-1-(Imidazol-4-yl)glycerol 3-phosphate hydro-lyase | D-erythro-1-(Imidazol-4-yl)glycerol 3-phosphate ⇌ 3-(Imidazol-4-yl)-2-oxopropyl phosphate + H2O | UNK_COMP | - | evm_model_KI545873_1_299 | -
1-(5-Phospho-D-ribosyl)-ATP:pyrophosphate phosphoribosyl-transferase | 1-(5-Phospho-D-ribosyl)-ATP + Diphosphate → ATP + 5-Phospho-alpha-D-ribose 1-diphosphate | UNK_COMP | - | evm_model_KI545863_1_41 | -
Phosphoribosyl-ATP pyrophosphohydrolase | 1-(5-Phospho-D-ribosyl)-ATP + H2O ⇌ Phosphoribosyl-AMP + Diphosphate | UNK_COMP | - | evm_model_KI545895_1_110 | -
1-(5-phospho-D-ribosyl)-AMP 1,6-hydrolase | Phosphoribosyl-AMP + H2O ⇌ 5-(5-Phospho-D-ribosylaminoformimino)-1-(5-phosphoribosyl)-imidazole-4-carboxamide | UNK_COMP | - | evm_model_KI545895_1_110 | -
N-(5'-Phospho-D-ribosylformimino)-5-amino-1- | 5-(5-Phospho-D-ribosylaminoformimino)-1-(5-phosphoribosyl)-imidazole-4-carboxamide ⇌ N-(5'-Phospho-D-1'-ribulosylformimino)-5-amino-1-(5''-phospho-D-ribosyl)-4-imidazolecarboxamide | UNK_COMP | - | evm_model_KI545868_1_76 | -
L-Histidinol-phosphate phosphohydrolase | L-Histidinol phosphate + H2O ⇌ Orthophosphate + L-Histidinol | UNK_COMP | - | evm_model_KI545852_1_185 | -
L-Histidinol:NAD+ oxidoreductase | L-Histidinol + NAD+ ⇌ H+ + NADH + L-Histidinal | UNK_COMP | - | evm_model_KI545895_1_110 | -
L-Histidinal:NAD+ oxidoreductase | NAD+ + H2O + L-Histidinal ⇌ H+ + NADH + L-Histidine | UNK_COMP | - | evm_model_KI545895_1_110 | -

Subsystem: Histidine metabolism